One subsystem of AGORA2 Klebsiella pneumoniae subsp pneumoniae KPNIH8, a genome-scale metabolic model of Klebsiella pneumoniae subsp pneumoniae KPNIH8, version 2.01: 14 reactions and 30 genes.
Reactions are grouped by the subsystem they have in other AGORA2 strains.

1. Alanine glyoxylate aminotransferase (irreversible), EC 2.6.1.44
   L-alanine + glyoxylate => Glycine + Pyruvate  (cytoplasm)
   Genes: KPNIH8_RS09085 and KPNIH8_RS09085
   MetaNetX MNXR574

2. Alanine Racemase, EC 5.1.1.1
   L-alanine <=> D-alanine  (cytoplasm)
   Genes: KPNIH8_RS13255 or WP_002884943.1 or WP_002910887.1 or KPNIH8_RS12390 or WP_002915992.1
   Rhea 20252; KEGG R00401; MetaNetX MNXR95693

3. D-alanine--D-alanine ligase (EC 6.3.2.4)
   2 D-alanine + ATP => ADP + D-Alanyl-D-alanine + H+ + phosphate  (cytoplasm)
   MetaNetX MNXR614

4. D-Amino acid dehydrogenase, EC 1.4.99.1
   D-alanine + FAD + H2O => FADH2 + Ammonium + Pyruvate  (cytoplasm)
   Genes: KPNIH8_RS13250 or KPNIH8_RS15875 or WP_002910888.1
   MetaNetX MNXR82105

5. N-Acetyl-L-Aspartate Amidohydrolase, EC 3.5.1.15
   N-acetyl-L-aspartate(2-) + H2O => Acetate + L-aspartate  (cytoplasm)
   Genes: KPNIH8_RS04135 or WP_002898927.1
   MetaNetX MNXR101806

6. Argininosuccinate Synthase, EC 6.3.4.5
   L-aspartate + ATP + L-citrulline => AMP + N(omega)-(L-Arginino)succinate + H+ + Diphosphate  (cytoplasm)
   Genes: KPNIH8_RS23715 or WP_004144895.1
   Rhea 10935; KEGG R01954; MetaNetX MNXR95949

7. Argininosuccinate Lyase, EC 4.3.2.1
   N(omega)-(L-Arginino)succinate <=> L-arginine + Fumarate  (cytoplasm)
   Genes: KPNIH8_RS09915 or WP_004146283.1
   Rhea 24023; KEGG R01086; MetaNetX MNXR95948

8. Asparagine Synthase (Glutamine-Hydrolysing), EC 6.3.5.4
   L-aspartate + ATP + L-glutamine + H2O => AMP + L-asparagine + L-glutamate + H+ + Diphosphate  (cytoplasm)
   Genes: KPNIH8_RS25535
   Rhea 12231; KEGG R00578; MetaNetX MNXR96059

9. L Aspartate ammonia ligase ADP forming
   L-aspartate + ATP + Ammonium <=> ADP + L-asparagine + H+ + phosphate  (cytoplasm)
   Genes: KPNIH8_RS24550
   MetaNetX MNXR93660

10. L-Asparagine:hydroxylamine gamma-aspartyltransferase
   L-asparagine + H+ + Hydroxylamine <=> L-Aspartylhydroxamate + Ammonium  (cytoplasm)
   Genes: WP_002894943.1 or WP_004198770.1

11. L-Asparagine Amidohydrolase / Cyanoamino Acid Metabolism / Nitrogen Metabolism Ec:3.5.1.1 Ec:3.5.1.38
   L-asparagine + H2O => L-aspartate + Ammonium  (cytoplasm)
   Genes: KPNIH8_RS11405 or WP_004151709.1 or WP_004150784.1
   MetaNetX MNXR81754

12. asparagine synthetase, EC 6.3.1.1
   L-aspartate + ATP + Ammonium => AMP + L-asparagine + H+ + Diphosphate  (cytoplasm)
   Genes: KPNIH8_RS10365
   MetaNetX MNXR81756

13. L-aspartase, EC 4.3.1.1
   L-aspartate => Fumarate + Ammonium  (cytoplasm)
   Genes: KPNIH8_RS02975 or WP_002885424.1
   Rhea 16604; KEGG R00490; MetaNetX MNXR96099

14. Aspartate Transaminase, EC 2.6.1.1
   2-Oxoglutarate + L-aspartate <=> L-glutamate + Oxaloacetate  (cytoplasm)
   Genes: KPNIH8_RS13915 or KPNIH8_RS14990 or KPNIH8_RS01740 or KPNIH8_RS01735 or KPNIH8_RS21010
   Rhea 21827; KEGG R00355; MetaNetX MNXR96079

Genes: KPNIH8_RS09085, KPNIH8_RS13255, WP_002884943.1, WP_002910887.1, KPNIH8_RS12390, WP_002915992.1, KPNIH8_RS09915, WP_004146283.1, KPNIH8_RS23715, WP_004144895.1, KPNIH8_RS25535, KPNIH8_RS10365, KPNIH8_RS24550, KPNIH8_RS02975, WP_002885424.1, KPNIH8_RS13915, KPNIH8_RS14990, KPNIH8_RS01740, KPNIH8_RS01735, KPNIH8_RS21010, KPNIH8_RS13250, KPNIH8_RS15875, WP_002910888.1, WP_002894943.1, WP_004198770.1, KPNIH8_RS04135, WP_002898927.1, KPNIH8_RS11405, WP_004151709.1, WP_004150784.1

Subsystem: Alanine and aspartate metabolism